KBase model GCF_000954135.1: Lipopolysaccharide Biosynthesis / Recycling
Organism: Ralstonia mannitolilytica
10 reactions.
The model file names no subsystems; reactions are grouped by the subsystem or pathway that their identifiers have in BiGG, VMH, KEGG or MetaCyc, so a group may be only a fragment of its pathway.

1. LPS heptose kinase I (LPS core synthesis)
   ATP + heptosyl-heptosyl-kdo2-lipidA => ADP + 4 H+ + phospho-heptosyl-heptosyl-kdo2-lipidA  (cytosol)

2. heptosyltransferase III (LPS core synthesis)
   ADP-L-glycero-D-manno-heptose + phospho-heptosyl-heptosyl-kdo2-lipidA => ADP + heptosyl-phospho-heptosyl-heptosyl-kdo2-lipidA  (cytosol)

3. LPS heptose kinase II (LPS core synthesis)
   ATP + heptosyl-phospho-heptosyl-heptosyl-kdo2-lipidA => ADP + H+ + phospho-heptosyl-phospho-heptosyl-heptosyl-kdo2-lipidA  (cytosol)

4. 3-deoxy-D-manno-octulosonic acid transferase III (LPS core biosynthesis)
   CMP-KDO + phospho-heptosyl-phospho-heptosyl-heptosyl-kdo2-lipidA => CMP + H+ + kdo-phospho-heptosyl-phospho-heptosyl-heptosyl-kdo2-lipidA  (cytosol)

5. rhamnosyltransferase I (LPS core biosynthesis)
   4 H+ + dTDP-rhamnose + kdo-phospho-heptosyl-phospho-heptosyl-heptosyl-kdo2-lipidA => dTDP + inner core oligosaccharide lipid A  (cytosol)

6. glucosyltransferase I (LPS core synthesis)
   UDP-glucose + inner core oligosaccharide lipid A => UDP + 4 H+ + glucosyl-inner core oligosaccharide lipid A  (cytosol)

7. galactosyltransferase I (LPS core synthesis)
   UDP-glucose + glucosyl-inner core oligosaccharide lipid A => UDP + galactosyl-glucosyl-inner core oligosaccharide lipid A  (cytosol)

8. glucosyltransferase II (LPS core synthesis)
   UDP-glucose + galactosyl-glucosyl-inner core oligosaccharide lipid A => UDP + glucosyl-galactosyl-glucosyl-inner core oligosaccharide lipid A  (cytosol)

9. glucosyltransferase III (LPS core synthesis)
   UDP-glucose + glucosyl-galactosyl-glucosyl-inner core oligosaccharide lipid A => UDP + glucosyl-glucosyl-galactosyl-glucosyl-inner core oligosaccharide lipid A  (cytosol)

10. heptosyltransferase IV (LPS core synthesis)
   ADP-L-glycero-D-manno-heptose + glucosyl-glucosyl-galactosyl-glucosyl-inner core oligosaccharide lipid A => ADP + core oligosaccharide lipid A  (cytosol)